Cardiolipin Biosynthesis CL(22:5(7Z,10Z,13Z,16Z,19Z)/22:5(7Z,10Z,13Z,16Z,19Z)/18:0/16:1(9Z)) (SMP0342218)

Organism: Mus musculus
Category: Metabolite Pathway / Metabolic

Description:
Cardiolipin (CL) is an important component of the inner mitochondrial membrane where it constitutes about 20% of the total lipid composition. It is essential for the optimal function of numerous enzymes that are involved in mitochondrial energy metabolism (Wikipedia). Cardiolipin biosynthesis occurs mainly in the mitochondria, but there also exists an alternative synthesis route for CDP-diacylglycerol that takes place in the endoplasmic reticulum. This second route may supplement this pathway. All membrane-localized enzymes are coloured dark green in the image. First, dihydroxyacetone phosphate (or glycerone phosphate) from glycolysis is used by the cytosolic enzyme glycerol-3-phosphate dehydrogenase [NAD(+)] to synthesize sn-glycerol 3-phosphate. Second, the mitochondrial outer membrane enzyme glycerol-3-phosphate acyltransferase esterifies an acyl-group to the sn-1 position of sn-glycerol 3-phosphate to form 1-acyl-sn-glycerol 3-phosphate (lysophosphatidic acid or LPA). Third, the enzyme 1-acyl-sn-glycerol-3-phosphate acyltransferase converts LPA into phosphatidic acid (PA or 1,2-diacyl-sn-glycerol 3-phosphate) by esterifying an acyl-group to the sn-2 position of the glycerol backbone. PA is then transferred to the inner mitochondrial membrane to continue cardiolipin synthesis. Fourth, magnesium-dependent phosphatidate cytidylyltransferase catalyzes the conversion of PA into CDP-diacylglycerol. Fifth, CDP-diacylglycerol--glycerol-3-phosphate 3-phosphatidyltransferase synthesizes phosphatidylglycerophosphate (PGP). Sixth, phosphatidylglycerophosphatase and protein-tyrosine phosphatase dephosphorylates PGP to form phosphatidylglycerol (PG). Last, cardiolipin synthase catalyzes the synthesis of cardiolipin by transferring a phosphatidyl group from a second CDP-diacylglycerol to PG. It requires a divalent metal cation cofactor.

References:
PMID 3027100, PMID 3755721, PMID 3015943, PMID 1721057, PMID 16682971, PMID 16141072